Transport reactions in Homo sapiens (part 13 of 21)
Subsystem of blankName (saracardoso/Metabolic_Models), a genome-scale metabolic model of Homo sapiens. It holds 4034 reactions and 586 genes.

- ATP [cytosol] + GSSG [cytosol] + H2O [cytosol] => ADP [cytosol] + GSSG [extracellular] + H+ [cytosol] + Pi [cytosol]. Oxidized Glutathione Irreversible Active Transport (Rbc), no gene assigned. PMID 21749716. Closed in the default model.
- gpi_sig [endoplasmic reticulum] <=> gpi_sig [cytosol]. MAR09629, no gene assigned.
- gpi_sig [cytosol] <=> gpi_sig [extracellular]. MAR09635, no gene assigned.
- m3gacpail_prot heparan sulfate [endoplasmic reticulum] <=> m3gacpail_prot heparan sulfate [cytosol]. MAR09630, no gene assigned.
- m3gacpail_prot heparan sulfate [cytosol] <=> m3gacpail_prot heparan sulfate [extracellular]. MAR09658, no gene assigned.
- mem2emgacpail_prot heparan sulfate [endoplasmic reticulum] <=> mem2emgacpail_prot heparan sulfate [cytosol]. MAR09631, no gene assigned.
- mem2emgacpail_prot heparan sulfate [cytosol] <=> mem2emgacpail_prot heparan sulfate [extracellular]. MAR09663, no gene assigned.
- dem2emgacpail_prot heparan sulfate [endoplasmic reticulum] <=> dem2emgacpail_prot heparan sulfate [cytosol]. MAR09632, no gene assigned.
- dem2emgacpail_prot heparan sulfate [cytosol] <=> dem2emgacpail_prot heparan sulfate [extracellular]. MAR09654, no gene assigned.
- dgpi_prot heparan sulfate [endoplasmic reticulum] <=> dgpi_prot heparan sulfate [cytosol]. MAR09633, no gene assigned.
- dgpi_prot heparan sulfate [cytosol] <=> dgpi_prot heparan sulfate [extracellular]. MAR09653, no gene assigned.
- ethanolamine-phosphate [endoplasmic reticulum] <=> ethanolamine-phosphate [cytosol]. MAR09634, no gene assigned.
- ethanolamine-phosphate [extracellular] <=> ethanolamine-phosphate [cytosol]. Transport of Ethanolamine Phosphate, no gene assigned.
- deoxycholoyl-CoA [endoplasmic reticulum] <=> deoxycholoyl-CoA [cytosol]. MAR09716, no gene assigned.
- phosphatidate-LD-PC pool [endoplasmic reticulum] => phosphatidate-LD-PC pool [cytosol]. MAR09724, no gene assigned. Closed in the default model.
- glycophosphatidylinositol-(GPI)-anchored-protein-precursor [endoplasmic reticulum] <=> glycophosphatidylinositol-(GPI)-anchored-protein-precursor [cytosol]. MAR09732, no gene assigned.
- glycophosphatidylinositol-(GPI)-anchored-protein-precursor [cytosol] <=> glycophosphatidylinositol-(GPI)-anchored-protein-precursor [extracellular]. MAR09731, no gene assigned.
- 10-formyl-THF [cytosol] => 10-formyl-THF [mitochondria]. 10-Formyltetrahydrofolate Mitochondrial Transport via Diffusion, no gene assigned. PMID 11375437. Closed in the default model.
- 5-hydroxy-L-tryptophan [cytosol] + ATP [cytosol] + H2O [cytosol] => 5-hydroxy-L-tryptophan [extracellular] + ADP [cytosol] + H+ [cytosol] + Pi [cytosol]. 5-Hydroxy-L-Tryptophan Secretion via Secretory Vesicle (ATP Driven) (EC 1.13.11.52), encoded by SLC18A1 or SLC18A2. PMID 12827358, 15383652. Closed in the default model.
- provitamin D3 [endoplasmic reticulum] => provitamin D3 [cytosol]. Cholesterol Precursor Intracellular Transport, no gene assigned. Closed in the default model.
- ATP [cytosol] + H2O [cytosol] + provitamin D3 [cytosol] => ADP [cytosol] + H+ [cytosol] + Pi [cytosol] + provitamin D3 [extracellular]. Transport of Cholesta-5, 7-Dien-3Beta-Ol, Active Transport (EC 3.1.1.4), no gene assigned. Closed in the default model.
- provitamin D3 [cytosol] <=> provitamin D3 [extracellular]. Transport of Cholesta-5, 7-Dien-3Beta-Ol, Diffusion (EC 3.1.1.4), no gene assigned.
- acetyl-CoA [cytosol] <=> acetyl-CoA [endoplasmic reticulum]. Acetyl Coenzyme A Transport, encoded by SLC33A1.
- (7Z,10Z,13Z,16Z)-docosatetraenoyl-CoA [cytosol] <=> (7Z,10Z,13Z,16Z)-docosatetraenoyl-CoA [peroxisome]. Fatty Acid Intracellular Transport, no gene assigned.
- adrenaline [cytosol] + ATP [cytosol] + H2O [cytosol] => ADP [cytosol] + adrenaline [extracellular] + H+ [cytosol] + Pi [cytosol]. Adrenaline Secretion via Secretory Vesicle (ATP Driven), encoded by SLC18A1 or SLC18A2. PMID 12827358, 15383652. Closed in the default model.
- ATP [cytosol] + H2O [cytosol] => ADP [cytosol] + H+ [lysosome] + Pi [cytosol]. V-Type ATPase, H+ Transporting, Lysosomal (EC 3.6.3.14), encoded by ((ATP6V0A4 and ATP6V0E1 and ATP6V0B and ATP6V0D2 and ATP6V0C) or (ATP6V0E1 and ATP6V0B and ATP6V0D2 and ATP6V0A2 and ATP6V0C) or (ATP6V0A4 and ATP6V0E1 and ATP6V0B and ATP6V0D1 and ATP6V0C) or (ATP6V0A1 and ATP6V0E1 and ATP6V0B and ATP6V0D2 and ATP6V0C) or (ATP6V0A1 and ATP6V0E1 and ATP6V0B and ATP6V0D1 and ATP6V0C) or (TCIRG1 and ATP6V0E1 and ATP6V0B and ATP6V0D1 and ATP6V0C) or (ATP6V0E1 and ATP6V0B and ATP6V0D1 and ATP6V0A2 and ATP6V0C) or (TCIRG1 and ATP6V0E1 and ATP6V0B and ATP6V0D2 and ATP6V0C)) and ((ATP6V1H and ATP6V1D and ATP6V1A and ATP6V1F and ATP6V1G1 and ATP6V1B2 and ATP6V1C1 and ATP6V1E2) or (ATP6V1H and ATP6V1D and ATP6V1A and ATP6V1B1 and ATP6V1F and ATP6V1G1 and ATP6V1C1 and ATP6V1E2) or (ATP6V1H and ATP6V1D and ATP6V1A and ATP6V1F and ATP6V1G1 and ATP6V1C2 and ATP6V1B2 and ATP6V1E2) or (ATP6V1H and ATP6V1D and ATP6V1A and ATP6V1F and ATP6V1E1 and ATP6V1G1 and ATP6V1B2 and ATP6V1C1) or (ATP6V1H and ATP6V1D and ATP6V1A and ATP6V1B1 and ATP6V1F and ATP6V1E1 and ATP6V1G1 and ATP6V1C1) or (ATP6V1H and ATP6V1D and ATP6V1A and ATP6V1F and ATP6V1B2 and ATP6V1C1 and ATP6V1G2 and ATP6V1E2) or (ATP6V1H and ATP6V1D and ATP6V1A and ATP6V1F and ATP6V1C2 and ATP6V1B2 and ATP6V1G2 and ATP6V1E2) or (ATP6V1H and ATP6V1D and ATP6V1A and ATP6V1F and ATP6V1E1 and ATP6V1B2 and ATP6V1C1 and ATP6V1G2) or (ATP6V1H and ATP6V1D and ATP6V1A and ATP6V1B1 and ATP6V1F and ATP6V1E1 and ATP6V1G3 and ATP6V1C1) or (ATP6V1H and ATP6V1D and ATP6V1A and ATP6V1F and ATP6V1C2 and ATP6V1B2 and ATP6V1G3 and ATP6V1E2) or (ATP6V1H and ATP6V1D and ATP6V1A and ATP6V1B1 and ATP6V1F and ATP6V1E1 and ATP6V1C2 and ATP6V1G2) or (ATP6V1H and ATP6V1D and ATP6V1A and ATP6V1B1 and ATP6V1F and ATP6V1C2 and ATP6V1G2 and ATP6V1E2) or (ATP6V1H and ATP6V1D and ATP6V1A and ATP6V1B1 and ATP6V1F and ATP6V1E1 and ATP6V1C1 and ATP6V1G2) or (ATP6V1H and ATP6V1D and ATP6V1A and ATP6V1F and ATP6V1B2 and ATP6V1G3 and ATP6V1C1 and ATP6V1E2) or (ATP6V1H and ATP6V1D and ATP6V1A and ATP6V1F and ATP6V1E1 and ATP6V1B2 and ATP6V1G3 and ATP6V1C1) or (ATP6V1H and ATP6V1D and ATP6V1A and ATP6V1B1 and ATP6V1F and ATP6V1C1 and ATP6V1G2 and ATP6V1E2) or (ATP6V1H and ATP6V1D and ATP6V1A and ATP6V1B1 and ATP6V1F and ATP6V1G3 and ATP6V1C1 and ATP6V1E2) or (ATP6V1H and ATP6V1D and ATP6V1A and ATP6V1F and ATP6V1E1 and ATP6V1C2 and ATP6V1B2 and ATP6V1G3) or (ATP6V1H and ATP6V1D and ATP6V1A and ATP6V1F and ATP6V1E1 and ATP6V1C2 and ATP6V1B2 and ATP6V1G2) or (ATP6V1H and ATP6V1D and ATP6V1A and ATP6V1B1 and ATP6V1F and ATP6V1E1 and ATP6V1C2 and ATP6V1G3) or (ATP6V1H and ATP6V1D and ATP6V1A and ATP6V1B1 and ATP6V1F and ATP6V1C2 and ATP6V1G3 and ATP6V1E2) or (ATP6V1H and ATP6V1D and ATP6V1A and ATP6V1B1 and ATP6V1F and ATP6V1G1 and ATP6V1C2 and ATP6V1E2) or (ATP6V1H and ATP6V1D and ATP6V1A and ATP6V1B1 and ATP6V1F and ATP6V1E1 and ATP6V1G1 and ATP6V1C2) or (ATP6V1H and ATP6V1D and ATP6V1A and ATP6V1F and ATP6V1E1 and ATP6V1G1 and ATP6V1C2 and ATP6V1B2)). PMID 10224039, 12628346.
- benzoate [extracellular] <=> benzoate [cytosol]. Benzoate Transport (Diffusion) (EC 3.5.1.6), no gene assigned.
- benzoate [cytosol] <=> benzoate [endoplasmic reticulum]. Benzene Transporter, Endoplasmic Reticulum, no gene assigned.
- benzoate [cytosol] <=> benzoate [mitochondria]. Intracellular Transport of Benzoate, no gene assigned.
- CDP-diacylglycerol-LD-PI pool [cytosol] => CDP-diacylglycerol-LD-PI pool [mitochondria]. Intracellular Transport (EC 1.1.1.197), no gene assigned. Closed in the default model.
- (7Z,10Z,13Z,16Z,19Z)-docosapentaenoyl-CoA [cytosol] => (7Z,10Z,13Z,16Z,19Z)-docosapentaenoyl-CoA [peroxisome]. Fatty Acid Intracellular Transport, no gene assigned. Closed in the default model.
- ceramide-1P pool [cytosol] => ceramide-1P pool [extracellular]. Crmp Hs Transport (EC 2.7.7.15), no gene assigned. PMID 15585321. Closed in the default model.
- 4,8-dimethylnonanoylcarnitine [peroxisome] => 4,8-dimethylnonanoylcarnitine [mitochondria]. Carnitine Transport Peroxisome to Mitochondria, no gene assigned. PMID 12814641, 15464416. Closed in the default model.
- glycochenodeoxycholate [peroxisome] <=> glycochenodeoxycholate [cytosol]. Bile Acid Intracellular Transport (EC 1.14.19.1), no gene assigned.
- glycochenodeoxycholate [cytosol] + lepidimoide [cytosol] => glycochenodeoxycholate [extracellular] + lepidimoide [extracellular]. MAR01859, no gene assigned. Closed in the default model.
- glycochenodeoxycholate [extracellular] <=> glycochenodeoxycholate [cytosol]. Bile Acid Intracellular Transport (EC 1.14.19.1), no gene assigned.
- dihydrofolate [cytosol] => dihydrofolate [mitochondria]. Dihydrofolate Reversible Mitochondrial Transport (EC 2.8.2.2), no gene assigned. PMID 11375437. Closed in the default model.
- farnesyl-PP [peroxisome] => farnesyl-PP [cytosol]. Lipid, Flip-Flop Intracellular Transport (EC 6.3.2.17), no gene assigned. PMID 12840657. Closed in the default model.
- farnesyl-PP [cytosol] <=> farnesyl-PP [endoplasmic reticulum]. Transport of Farnesyl Diphosphate into the Endoplasmic Reticulum, no gene assigned.
- farnesyl-PP [peroxisome] <=> farnesyl-PP [endoplasmic reticulum]. Lipid, Flip-Flop Intracellular Transport (EC 6.3.2.17), no gene assigned. PMID 12121718, 12840657, 14713247.
- Ley Glycolipid [extracellular] => Ley Glycolipid [cytosol]. Blood Group Intracellular Transport, no gene assigned. Closed in the default model.
- Ley Glycolipid [Golgi apparatus] => Ley Glycolipid [cytosol]. Blood Group Intracellular Transport, no gene assigned. Closed in the default model.
- Leb Glycolipid [extracellular] <=> Leb Glycolipid [cytosol]. Blood Group Intracellular Transport, no gene assigned.
- Leb Glycolipid [Golgi apparatus] <=> Leb Glycolipid [cytosol]. Blood Group Intracellular Transport (EC 3.2.1.51), no gene assigned.
- Galactosyl Glucosyl Ceramide [cytosol] <=> Galactosyl Glucosyl Ceramide [Golgi apparatus]. Transport of Galactosyl Glucosyl Ceramide (EC 3.2.1.23), no gene assigned.
- Galactosyl Glucosyl Ceramide [cytosol] <=> Galactosyl Glucosyl Ceramide [lysosome]. Transport of Galactosyl Glucosyl Ceramide (EC 3.2.1.23), no gene assigned.
- glycocholate [peroxisome] => glycocholate [cytosol]. Bile Acid Intracellular Transport, no gene assigned. Closed in the default model.
- glycocholate [cytosol] + lepidimoide [cytosol] => glycocholate [extracellular] + lepidimoide [extracellular]. MAR01852, encoded by SLC10A1. PMID 15975683. Closed in the default model.
- glycocholate [extracellular] + HCO3- [cytosol] => glycocholate [cytosol] + HCO3- [extracellular]. MAR08879, encoded by SLCO1A2 or SLCO1B3 or SLCO1B1. Closed in the default model.
- glycocholate [extracellular] => glycocholate [cytosol]. Bile Acid Intracellular Transport (EC 2.4.1.88), no gene assigned. Closed in the default model.
- GDP [cytosol] <=> GDP [Golgi apparatus]. Transport of Guanosine-5'-Diphosphate (EC 2.1.2.10), no gene assigned.
- (S)-Glycerate [cytosol] => (S)-Glycerate [extracellular]. Secretion of L-Glycerate (EC 1.2.3.5), no gene assigned. PMID 9604805.
- (2E)-hexadecenoyl-CoA [cytosol] => (2E)-hexadecenoyl-CoA [peroxisome]. Transport of Trans-Hexadec-2-Enoyl Coenzyme A, no gene assigned. Closed in the default model.
- ATP [cytosol] + H2O [cytosol] + K+ [extracellular] => ADP [cytosol] + H+ [extracellular] + K+ [cytosol] + Pi [cytosol]. H+/K+ Gastric/Non-Gastric P-ATPase And ABC ATPase (EC 3.6.3.10), encoded by ATP4A and ATP4B. PMID 2160952, 7900835. Closed in the default model.
- HMG-CoA [cytosol] <=> HMG-CoA [peroxisome]. Hydroxymethylglutaryl Coenzyme A Reversible Peroxisomal Transport, no gene assigned. PMID 14713247.
- H+ [cytosol] => H+ [endoplasmic reticulum]. H Transporter, Endoplasmic Reticulum, no gene assigned. Closed in the default model.
- H+ [cytosol] => H+ [peroxisome]. H Transporter, Peroxisome, no gene assigned. Closed in the default model.
- lactose [Golgi apparatus] => lactose [extracellular]. Lactose Transport from Golgi to Extracellular (Via Vesicle) (EC 1.14.13.9), no gene assigned.
- ATP [cytosol] + H2O [cytosol] + lipoic acid [extracellular] + Na+ [extracellular] => ADP [cytosol] + H+ [cytosol] + lipoic acid [cytosol] + Na+ [cytosol] + Pi [cytosol]. Transport of Lipoate  via Sodium Symport, encoded by SLC5A6. PMID 10329687, 10334869, 12646417, 15561972, 9516450.
- 2-lysolecithin pool [extracellular] <=> 2-lysolecithin pool [cytosol]. Lysophosphatidylcholine Transport, no gene assigned. PMID 9430701.
- 1-acylglycerol-3P pool [extracellular] <=> 1-acylglycerol-3P pool [cytosol]. Monoacylglycerol 2 Transport (EC 1.2.1.5), no gene assigned. PMID 10344773.
- Na+ [extracellular] => Na+ [cytosol]. Sodium Transport (Uniport), encoded by SLC5A1 or SLC5A5 or SLC5A3. PMID 10893432, 11024018, 11034615, 12679487, 12748858, 1372904, 15546855, 2490366, 7537337, 7789985, 8063771, 8559252, 8806637, 9341168. Closed in the default model.
- Na+ [cytosol] + NH4+ [extracellular] => Na+ [extracellular] + NH4+ [cytosol]. Sodium/Ammonium Proton Antiporter, encoded by SLC9A3 or SLC9A1 or SLC9A2. PMID 10444453, 12845533, 2536298, 2581505, 7631746, 8199403, 8595899. Closed in the default model.
- H+ [extracellular] + NH4+ [cytosol] => H+ [cytosol] + NH4+ [extracellular]. Transport of Ammonium ion via Proton Antiport (EC 2.7.4.6), encoded by RHAG or RHBG. PMID 10444453, 11024028, 12920597, 1417776, 14966114, 15284342, 8595899. Closed in the default model.
- octanoyl-CoA [cytosol] <=> octanoyl-CoA [peroxisome]. Fatty Acid Intracellular Transport, no gene assigned.
- oxalate [peroxisome] => oxalate [cytosol]. Oxalate Transport Out of Peroxisome (EC 4.1.1.23), no gene assigned. PMID 15240345. Closed in the default model.
- phosphatidate-LD-TAG pool [cytosol] => phosphatidate-LD-TAG pool [nucleus]. Phosphatidate Transport, Nuclear, no gene assigned. Closed in the default model.
- ATP [cytosol] + H2O [cytosol] + PC-LD pool [mitochondria] => ADP [cytosol] + H+ [cytosol] + PC-LD pool [cytosol] + Pi [cytosol]. Phosphatidylcholine Flippase (EC 3.6.3.1), encoded by ATP10A. PMID 10856717, 11353404. Closed in the default model.
- ATP [cytosol] + H2O [cytosol] + PC-LD pool [cytosol] => ADP [cytosol] + H+ [cytosol] + PC-LD pool [extracellular] + Pi [cytosol]. MAR00476, encoded by ABCB4 or ABCA1. PMID 16858612.
- PC-LD pool [cytosol] <=> PC-LD pool [Golgi apparatus]. MAR00734, no gene assigned.
- PC-LD pool [cytosol] => PC-LD pool [extracellular]. Transport of Phosphatidylcholine, no gene assigned. Closed in the default model.
- PC-LD pool [cytosol] => PC-LD pool [nucleus]. Phosphatidylcholine Scramblase, no gene assigned. Closed in the default model.
- Phytanate [extracellular] <=> Phytanate [cytosol]. Fatty Acid Transport via Diffusion (EC 1.14.99.1), no gene assigned.
- Pi [endoplasmic reticulum] <=> Pi [cytosol]. Phosphate Transport, Endoplasmic Reticulum, encoded by SLC37A4. PMID 11879177.
- Pi [cytosol] <=> Pi [peroxisome]. Phosphate Transporter, Peroxisome (EC 2.4.1.198), no gene assigned.
- 2(S)-pristanal [peroxisome] <=> 2(S)-pristanal [cytosol]. Transport of Pristanal, Peroxisomal, no gene assigned.
- pristanic acid [peroxisome] => pristanic acid [cytosol]. Transport of Pristanic Acid, Peroxisomal (EC 1.13.11.27), no gene assigned. Closed in the default model.
- ATP [cytosol] + H2O [cytosol] + pristanic acid [cytosol] => ADP [cytosol] + H+ [cytosol] + Pi [cytosol] + pristanic acid [extracellular]. Transport (ATP-Dependent) into Extracellular Space, no gene assigned. PMID 9831619, 5555776, 23104810.
- retinyl-ester [cytosol] => retinyl-ester [extracellular]. Fatty Acid Retinol Efflux, no gene assigned. PMID 1503811.
- Fatty Acid 9-Cis-Retinol [cytosol] => Fatty Acid 9-Cis-Retinol [extracellular]. Fatty Acid Retinol Efflux (9-Cis), no gene assigned. PMID 1503811. Closed in the default model.
- Protein-Linked Serine Or Threonine Residue (O-Glycosylation Site) [Golgi apparatus] <=> Protein-Linked Serine Or Threonine Residue (O-Glycosylation Site) [lysosome]. Ser/Thr Transport (from Golgi to Lysosome), no gene assigned. PMID 10811962, 11161786.
- taurocholate [peroxisome] => taurocholate [cytosol]. Bile Acid Intracellular Transport (EC 3.2.1.26), no gene assigned. Closed in the default model.
- taurochenodeoxycholate [peroxisome] => taurochenodeoxycholate [cytosol]. Bile Acid Intracellular Transport, no gene assigned. Closed in the default model.
- 2 H2O [mitochondria] + thiamin-PP [cytosol] => 2 H2O [cytosol] + thiamin-PP [mitochondria]. Thiamine Diphosphate Transport in via Anion Antiport, Mitochondria, no gene assigned. PMID 12014993.
- 3 H2O [extracellular] + thiamin-PPP [cytosol] => 3 H2O [cytosol] + thiamin-PPP [extracellular]. Thiamine Triphosphate Transport in via Anion Antiport, encoded by SLC19A1. PMID 10542220, 14770311. Closed in the default model.
- (5Z,8Z,11Z,14Z,17Z)-eicosapentaenoyl-CoA [cytosol] <=> (5Z,8Z,11Z,14Z,17Z)-eicosapentaenoyl-CoA [peroxisome]. Fatty Acid Intracellular Transport, no gene assigned.
- 26-hydroxycholesterol [endoplasmic reticulum] <=> 26-hydroxycholesterol [mitochondria]. 27 Hydroxy Cholesterol Transport, no gene assigned.
- 26-hydroxycholesterol [mitochondria] => 26-hydroxycholesterol [cytosol]. Transport of 26-Hydroxycholesterol, Intracellular, no gene assigned. Closed in the default model.
- 26-hydroxycholesterol [cytosol] => 26-hydroxycholesterol [extracellular]. Transport of 26-Hydroxycholesterol, Extracellular Space, within Lipoproteins, no gene assigned. PMID 10998465.
- cholest-5-ene-3beta,7alpha,24(S)-triol [endoplasmic reticulum] => cholest-5-ene-3beta,7alpha,24(S)-triol [cytosol]. 24 Trihydroxy Cholesterol Transport (EC 6.2.1.7), no gene assigned. Closed in the default model.
- cholest-5-ene-3beta,7alpha,24(S)-triol [cytosol] <=> cholest-5-ene-3beta,7alpha,24(S)-triol [extracellular]. 24 Trihydroxy Cholesterol Transport (EC 6.2.1.7), no gene assigned.
- cholest-5-ene-3beta,7alpha,25-triol [endoplasmic reticulum] => cholest-5-ene-3beta,7alpha,25-triol [cytosol]. 25 Trihydroxy Cholesterol Transport (EC 6.2.1.7), no gene assigned. Closed in the default model.
- cholest-5-ene-3beta,7alpha,25-triol [cytosol] => cholest-5-ene-3beta,7alpha,25-triol [extracellular]. 25 Trihydroxy Cholesterol Transport (EC 6.2.1.7), no gene assigned. Closed in the default model.
- cholest-5-ene-3beta,7alpha,27-triol [endoplasmic reticulum] => cholest-5-ene-3beta,7alpha,27-triol [cytosol]. 27 Trihydroxy Cholesterol Transport, no gene assigned. Closed in the default model.
- cholest-5-ene-3beta,7alpha,27-triol [cytosol] => cholest-5-ene-3beta,7alpha,27-triol [extracellular]. 27 Trihydroxy Cholesterol Transport, no gene assigned. Closed in the default model.
- arachidonate [lysosome] => arachidonate [endoplasmic reticulum]. Transport Reaction, no gene assigned. PMID 11023036, 12739169, 12856180, 12883891, 1554704, 18021224, 4553030, 793184, 8725559, 8781017.
- palmitate [lysosome] => palmitate [endoplasmic reticulum]. Transport Reaction, no gene assigned. PMID 11023036, 12739169, 12856180, 12883891, 1554704, 18021224, 4553030, 793184, 8725559, 8781017. Closed in the default model.
- stearidonic acid [lysosome] => stearidonic acid [endoplasmic reticulum]. Solute Carrier Family 27 (Fatty Acid Transporter), Member 5 Tcdb:4.C.1.1.5 Tcdb:4.C.1.1.8, encoded by SLC27A5. PMID 11023036, 12739169, 12856180, 12883891, 1554704, 18021224, 4553030, 793184, 8725559, 8781017.
- linoleate [lysosome] => linoleate [endoplasmic reticulum]. Vesicular Transport, no gene assigned. PMID 11023036, 12739169, 12856180, 12883891, 1554704, 18021224, 4553030, 793184, 8725559, 8781017.
- choloyl-CoA [endoplasmic reticulum] <=> choloyl-CoA [cytosol]. Postulated Transport Reaction, no gene assigned. PMID 10884298, 6469982.
- choloyl-CoA [cytosol] <=> choloyl-CoA [peroxisome]. MAR01656, no gene assigned. PMID 10884298, 6469982.
- choloyl-CoA [cytosol] + H+ [inner mitochondria] => choloyl-CoA [mitochondria] + H+ [mitochondria]. MAR07758, encoded by DBI.
- 25(R)DHCA-CoA [endoplasmic reticulum] + ATP [endoplasmic reticulum] + H2O [endoplasmic reticulum] => 25(R)DHCA-CoA [peroxisome] + ADP [endoplasmic reticulum] + H+ [endoplasmic reticulum] + Pi [endoplasmic reticulum]. Postulated Transport Reaction, no gene assigned. PMID 12543708, 17034878.
- ATP [peroxisome] + H2O [peroxisome] + taurocholate [peroxisome] => ADP [peroxisome] + H+ [peroxisome] + Pi [peroxisome] + taurocholate [extracellular]. Vesicular Transport, no gene assigned. PMID 12663868, 14716480, 15209530, 15297262, 1599411, 17416343, 9068608.
- ATP [peroxisome] + H2O [peroxisome] + taurochenodeoxycholate [peroxisome] => ADP [peroxisome] + H+ [peroxisome] + Pi [peroxisome] + taurochenodeoxycholate [extracellular]. Vesicular Transport, no gene assigned. PMID 15297262, 17416343.
- gamma-linolenate [lysosome] => gamma-linolenate [endoplasmic reticulum]. Vesicular Transport (EC 3.1.1.13), no gene assigned. PMID 11023036, 12739169, 12856180, 12883891, 1554704, 18021224, 4553030, 793184, 8725559, 8781017. Closed in the default model.
- oleate [lysosome] => oleate [endoplasmic reticulum]. Vesicular Transport (EC 3.1.1.13), no gene assigned. PMID 11023036, 12739169, 12856180, 12883891, 1554704, 18021224, 4553030, 793184, 8725559, 8781017. Closed in the default model.
- palmitolate [lysosome] => palmitolate [endoplasmic reticulum]. Vesicular Transport (EC 3.1.1.13), no gene assigned. PMID 11023036, 12739169, 12856180, 12883891, 1554704, 18021224, 4553030, 793184, 8725559, 8781017. Closed in the default model.
- linolenate [lysosome] => linolenate [endoplasmic reticulum]. Vesicular Transport, no gene assigned. PMID 11023036, 12739169, 12856180, 12883891, 1554704, 18021224, 4553030, 793184, 8725559, 8781017.
- dihomo-gamma-linolenate [lysosome] => dihomo-gamma-linolenate [endoplasmic reticulum]. Vesicular Transport, no gene assigned. PMID 11023036, 12739169, 12856180, 12883891, 1554704, 18021224, 4553030, 793184, 8725559, 8781017.
- formaldehyde [extracellular] <=> formaldehyde [cytosol]. Free Diffusion (EC 4.2.1.1), no gene assigned. PMID 10938543, 11493685, 12713833, 12747791, 14640555, 17259996, 17504134, 17826101, 7011879, 7672338.
- formaldehyde [cytosol] => formaldehyde [mitochondria]. MAR08532, no gene assigned. Closed in the default model.
- formaldehyde [cytosol] => formaldehyde [peroxisome]. MAR03867, no gene assigned. Closed in the default model.
- formaldehyde [cytosol] => formaldehyde [lysosome]. MAR08531, no gene assigned. Closed in the default model.
- Pi [cytosol] => Pi [extracellular]. Facilitated Diffusion (EC 4.2.1.1), no gene assigned. PMID 10938543, 11493685, 12713833, 12747791, 14640555, 17259996, 17504134, 17826101, 7011879, 7672338.
- palmitoleoyl-CoA [cytosol] => palmitoleoyl-CoA [mitochondria]. Postulated Transport Reaction (EC 2.3.1.86), no gene assigned. Closed in the default model.
- gamma-linolenoyl-CoA [cytosol] <=> gamma-linolenoyl-CoA [endoplasmic reticulum]. Utilized Transport, no gene assigned. PMID 10049700, 10574970, 11389679, 11557028, 11564694, 12824232, 12930836, 14574404, 16288981, 911815.
- dihomo-gamma-linolenoyl-CoA [cytosol] <=> dihomo-gamma-linolenoyl-CoA [endoplasmic reticulum]. Utilized Transport, no gene assigned. PMID 10049700, 10574970, 11389679, 11557028, 11564694, 12824232, 12930836, 14574404, 16288981, 911815.
- 1.5 Na+ [extracellular] + Pi [extracellular] <=> 1.5 Na+ [cytosol] + Pi [cytosol]. Phosphate Transport In/Out via Na+ Symporter, encoded by SLC20A1 or SLC20A2. PMID 12759754.
- O-acetylcarnitine [peroxisome] <=> O-acetylcarnitine [cytosol]. Transport of Acetylcarnitine from Peroxisomes to Cytosol, encoded by SLC25A20. PMID 11257506.
- O-acetylcarnitine [cytosol] <=> O-acetylcarnitine [mitochondria]. O-Acetylcarnintine Transport into Mitochondria via Diffusion (EC 3.1.3.2), encoded by SLC25A20. PMID 14598172, 977593.
- Na+ [cytosol] + O-acetylcarnitine [cytosol] <=> Na+ [extracellular] + O-acetylcarnitine [extracellular]. Transport of O-Acetylcarnitine, encoded by SLC22A5.
- O-acetylcarnitine [extracellular] => O-acetylcarnitine [cytosol]. Transport of Acetyl Carnitine, no gene assigned. Closed in the default model.
- 4,8-dimethylnonanoylcarnitine [peroxisome] <=> 4,8-dimethylnonanoylcarnitine [cytosol]. Transport of Dimethylnonanoylcarnitine from Peroxisomes to Cytosol, encoded by SLC25A20.
- (4Z,7Z,10Z,13Z,16Z)-docosapentaenoyl-CoA [cytosol] + ATP [cytosol] + H2O [cytosol] => (4Z,7Z,10Z,13Z,16Z)-docosapentaenoyl-CoA [peroxisome] + ADP [cytosol] + H+ [cytosol] + Pi [cytosol]. Transport of Docosapentenoylcoa into Peroxisomes., encoded by ABCD1 and ABCD2. PMID 18854420.
- ATP [cytosol] + H2O [cytosol] + 13-Docosenoyl Coenzyme A [cytosol] => ADP [cytosol] + H+ [cytosol] + Pi [cytosol] + 13-Docosenoyl Coenzyme A [peroxisome]. Transport of 13-Docosenoylcoa into Peroxisomes, encoded by ABCD1 and ABCD2. PMID 18854420.
- ATP [cytosol] + docosanoyl-CoA [cytosol] + H2O [cytosol] => ADP [cytosol] + docosanoyl-CoA [peroxisome] + H+ [cytosol] + Pi [cytosol]. Transport of Behenoylcoa into Peroxisomes, encoded by ABCD1 and ABCD2. PMID 18854420.
- (15Z)-tetracosenoyl-CoA [cytosol] + ATP [cytosol] + H2O [cytosol] => (15Z)-tetracosenoyl-CoA [peroxisome] + ADP [cytosol] + H+ [cytosol] + Pi [cytosol]. Transport of Nervonylcoa into Peroxisomes, encoded by ABCD1 and ABCD2. PMID 18854420.
- ATP [cytosol] + H2O [cytosol] + phytanoyl-CoA [cytosol] => ADP [cytosol] + H+ [cytosol] + phytanoyl-CoA [peroxisome] + Pi [cytosol]. Transport of Phytanoylcoa from Cytosol to Peroxisomes., encoded by ABCD3. PMID 11356164.
- (6Z,9Z,12Z,15Z)-octadecatetraenoyl-CoA [cytosol] + ATP [cytosol] + H2O [cytosol] => ADP [cytosol] + H+ [cytosol] + Pi [cytosol] + (6Z,9Z,12Z,15Z)-octadecatetraenoyl-CoA [peroxisome]. Transport of Stearidonylcoa into Peroxisomes., encoded by ABCD1.
- H+ [extracellular] + D-alanyl-D-alanine [extracellular] => H+ [cytosol] + D-alanyl-D-alanine [cytosol]. Transport of Alanylalanine by the Apical Pept1 Amino Acid Transporters, encoded by SLC15A1. PMID 7858848, 14965252, 14977407, 10330047. Closed in the default model.
- H+ [extracellular] + carnosine [extracellular] => carnosine [cytosol] + H+ [cytosol]. Transport of L-Carnosine by the Apical Pept1 Amino Acid Transporters, encoded by SLC15A1. PMID 7858848, 14965252, 14977407, 10330047. Closed in the default model.
- carnosine [extracellular] <=> carnosine [cytosol]. Transport of Carnosine, no gene assigned.
- Glycyl-Glycine [extracellular] => Glycyl-Glycine [cytosol]. Transport of Glycyl-Glycine by the Apical Pept1 Amino Acid Transporters, encoded by SLC15A1. PMID 7858848, 14965252, 14977407, 10330047. Closed in the default model.
- H2O + Glycyl-Glycine => 2 glycine in the cytosol. Hydrolysis of Glycylycine for Uptake, encoded by CNDP2 or CNDP1. PMID 6993048, 4652039, 4919261, 20178671, 12473676. Closed in the default model.
- H+ [extracellular] + Glycyl-Phenylalanine [extracellular] => H+ [cytosol] + Glycyl-Phenylalanine [cytosol]. Transport of Glycylphenylalanine by the Apical Pept1 Amino Acid Transporters, encoded by SLC15A1. PMID 7858848, 14965252, 14977407, 10330047. Closed in the default model.
- H+ [extracellular] + Glycylsarcosine [extracellular] => H+ [cytosol] + Glycylsarcosine [cytosol]. Transport of Glycylsarcosine by the Apical Pept1 Amino Acid Transporters, encoded by SLC15A1. PMID 7858848, 14965252, 14977407, 10330047.
- H+ [lysosome] + histidine [lysosome] => H+ [cytosol] + histidine [cytosol]. Transport of L-Histidine by Hpt3 Or Hpt4 Peptide Transporters, encoded by SLC15A3 or SLC15A4. PMID 16289537, 12905028, 17681807.
- H+ [extracellular] + Leucyl-Glycine [extracellular] => H+ [cytosol] + Leucyl-Glycine [cytosol]. Transport of Leucylglycine by the Apical Pept1 Amino Acid Transporters, encoded by SLC15A1. PMID 7858848, 14965252, 14977407, 10330047. Closed in the default model.
- H2O + Leucyl-Glycine => glycine + leucine in the cytosol. Hydrolysis of Leucylglycine, no gene assigned. Closed in the default model.
- alpha-tocopherol [cytosol] + ATP [cytosol] + H2O [cytosol] => ADP [cytosol] + alpha-tocopherol [extracellular] + H+ [cytosol] + Pi [cytosol]. Efflux of Alpha-Tocopherol into the Lyphatics in Chylomicrons, encoded by ABCA1. PMID 15213020, 17320165. Closed in the default model.
- D-3-amino-isobutanoate [cytosol] <=> D-3-amino-isobutanoate [mitochondria]. Transport of 3Aib_D into Mitochondria, no gene assigned.
- SAH [mitochondria] <=> SAH [cytosol]. Diffusion of S-Adenosyl-L-Homocysteine, no gene assigned. PMID 8283303.
- ubiquinone [extracellular] <=> ubiquinone [cytosol]. Transport of Q10, no gene assigned.
- dATP [cytosol] => dATP [mitochondria]. Transport of dATP into Mitochondria, no gene assigned. PMID 16816105, 17403938. Closed in the default model.
- dCTP [cytosol] => dCTP [mitochondria]. Transport of dCTP into Mitochondria, no gene assigned. PMID 16816105, 17403938. Closed in the default model.
- dGTP [cytosol] => dGTP [mitochondria]. Transport of dGTP into Mitochondria, no gene assigned. PMID 16816105, 17403938. Closed in the default model.
- DHAP [mitochondria] => DHAP [cytosol]. Transport of Dihydroxyacetone Phosphate into Cytosol, no gene assigned. Closed in the default model.
- DHAP [cytosol] => DHAP [peroxisome]. MAR04393, no gene assigned. PMID 17045662. Closed in the default model.
- dTTP [cytosol] => dTTP [mitochondria]. Transport of dTTP into Mitochondria, no gene assigned. PMID 16816105, 17403938. Closed in the default model.
- H2O + FMN => Pi + riboflavin in the extracellular. Acid Phosphatase (FMN), Extracellular, encoded by ACP1 or ALPI.
- riboflavin [cytosol] <=> riboflavin [extracellular]. MAR06505, no gene assigned.
- ATP [cytosol] + H2O [cytosol] + riboflavin [extracellular] => ADP [cytosol] + H+ [cytosol] + Pi [cytosol] + riboflavin [cytosol]. MAR08730, encoded by SLC52A3. Closed in the default model.
- ATP [cytosol] + H2O [cytosol] + riboflavin [cytosol] => ADP [cytosol] + H+ [cytosol] + Pi [cytosol] + riboflavin [extracellular]. Secretion of Riboflavin, encoded by SLC52A1 or SLC52A2. PMID 21854757, 20463145.
- H+ [cytosol] + K+ [extracellular] => H+ [extracellular] + K+ [cytosol]. K Transport, no gene assigned. Closed in the default model.
- malate [peroxisome] => malate [cytosol]. Transport Reaction for Malate, no gene assigned. PMID 17173541. Closed in the default model.
- NAD+ [cytosol] => NAD+ [mitochondria]. Transport of NAD into Mitochondria, no gene assigned. Closed in the default model.
- H2O + pantetheine => pantothenate + cysteamine in the extracellular. (R)-Pantetheine Amidohydrolase, no gene assigned. Closed in the default model.
- O2 + cysteamine => H+ + hypotaurine in the extracellular. Cysteamine:Oxygen Oxidoreductase, Extracellular, no gene assigned. Closed in the default model.
- Na+ [extracellular] + pantothenate [extracellular] => Na+ [cytosol] + pantothenate [cytosol]. MAR04721, encoded by SLC5A6. PMID 10334869, 12603856, 17024033, 9516450.
- pantothenate [cytosol] => pantothenate [extracellular]. Release of Pantothenate, no gene assigned. PMID 21749321. Closed in the default model.
- ATP [cytosol] + H2O [cytosol] + 2 Na+ [extracellular] + pantothenate [extracellular] => ADP [cytosol] + H+ [cytosol] + 2 Na+ [cytosol] + pantothenate [cytosol] + Pi [cytosol]. MAR08930, encoded by SLC5A6.
- pantothenate [extracellular] <=> pantothenate [cytosol]. Transport of (R)-Pantothenate, no gene assigned.
- 2 Na+ [extracellular] + pantothenate [extracellular] => 2 Na+ [cytosol] + pantothenate [cytosol]. MAR09607, encoded by SLC5A6.
- ATP [cytosol] + H2O [cytosol] + Na+ [extracellular] + pantothenate [extracellular] => ADP [cytosol] + H+ [cytosol] + Na+ [cytosol] + pantothenate [cytosol] + Pi [cytosol]. Pantothenate Sodium Symporter Ii, encoded by SLC5A6. PMID 10329687, 10334869, 12646417, 15561972, 9516450.
- PPi [cytosol] <=> PPi [mitochondria]. Diphopshate Transporter, Mitochondrial, no gene assigned.
- ATP + H+ + phosphopantetheine => PPi + dephospho-CoA in the extracellular. Phosphopantetheine Adenylyltransferase, Extracellular, no gene assigned. Closed in the default model.
- ubiquinol [cytosol] <=> ubiquinol [extracellular]. Transport of Ubiquinol into Lymph, no gene assigned. PMID 17482886.
- S-Sulfo-L-Cysteine [cytosol] => S-Sulfo-L-Cysteine [extracellular]. Secretion of Sulfocysteine into Extracellular Space, no gene assigned. PMID 2621485. Closed in the default model.
- ubiquinol [mitochondria] <=> ubiquinol [cytosol]. Transport of Ubiquinol into Cytosol, no gene assigned.
- ubiquinone [cytosol] <=> ubiquinone [mitochondria]. Transport of Ubiquinone into Mitochondria, no gene assigned.
- 4-hydroxyphenylpyruvate [extracellular] <=> 4-hydroxyphenylpyruvate [cytosol]. Transport of 3- (4-Hydroxyphenyl)Pyruvate, no gene assigned.
- 4-hydroxyphenylpyruvate [cytosol] + H+ [cytosol] => 4-hydroxyphenylpyruvate [mitochondria] + H+ [mitochondria]. MAR06781, no gene assigned. Closed in the default model.
- 3-methyl-2-oxobutyrate [extracellular] <=> 3-methyl-2-oxobutyrate [cytosol]. Transport of 3-Methyl-2-Oxobutanoate, no gene assigned.
- 3-methyl-2-oxobutyrate [cytosol] => 3-methyl-2-oxobutyrate [mitochondria]. MAR03746, no gene assigned. Closed in the default model.
- 3-methyl-2-oxobutyrate [cytosol] + H+ [cytosol] => 3-methyl-2-oxobutyrate [mitochondria] + H+ [mitochondria]. 3-Methyl-2-Oxobutanoate Mitochondrial Transport via Proton Symport, no gene assigned. PMID 8428987.
- 2-oxo-3-methylvalerate [extracellular] <=> 2-oxo-3-methylvalerate [cytosol]. Transport of 3-Methyl-2-Oxopentanoate, no gene assigned.
- 2-oxo-3-methylvalerate [cytosol] + H+ [cytosol] => 2-oxo-3-methylvalerate [mitochondria] + H+ [mitochondria]. MAR08093, no gene assigned.
- 4-methyl-2-oxopentanoate [extracellular] <=> 4-methyl-2-oxopentanoate [cytosol]. Transport of 4-Methyl-2-Oxopentanoate, no gene assigned.
- 4-methyl-2-oxopentanoate [cytosol] + H+ [cytosol] => 4-methyl-2-oxopentanoate [mitochondria] + H+ [mitochondria]. MAR08099, no gene assigned.
- 5-methylthioadenosine [extracellular] => 5-methylthioadenosine [cytosol]. Transport of 5-S-Methyl-5-Thioadenosine, no gene assigned. Closed in the default model.
- 2 Na+ [extracellular] + 5-oxoproline [extracellular] <=> 5-oxoproline [cytosol] + 2 Na+ [cytosol]. Transport of 5-Oxoprolinate, no gene assigned.
- SAH [extracellular] => SAH [cytosol]. Transport of S-Adenosyl-L-Homocysteine, no gene assigned. Closed in the default model.
- AICAR [extracellular] => AICAR [cytosol]. Transport of 5-Amino-1- (5-Phospho-D-Ribosyl)Imidazole-4-Carboxamide (EC 1.1.1.44), no gene assigned. Closed in the default model.
- anthranilate [extracellular] <=> anthranilate [cytosol]. Transport of Anthranilate, no gene assigned.
- N-carbamoyl-L-aspartate [extracellular] => N-carbamoyl-L-aspartate [cytosol]. Transport of N-Carbamoyl-L-Aspartate, no gene assigned. Closed in the default model.
- Na+ [extracellular] + glyceraldehyde [extracellular] <=> glyceraldehyde [cytosol] + Na+ [cytosol]. Transport of Glyceraldehyde, no gene assigned.
- H+ [extracellular] + 3-ureidopropionate [extracellular] => 3-ureidopropionate [cytosol] + H+ [cytosol]. Transport of 3-Ureidopropionate, no gene assigned. Closed in the default model.
- 3-ureidopropionate [extracellular] => 3-ureidopropionate [cytosol]. Transport of 3-Ureidopropionate, no gene assigned. Closed in the default model.
- 4-hydroxy-2-quinolinecarboxylic acid [extracellular] => 4-hydroxy-2-quinolinecarboxylic acid [cytosol]. Transport of Kynurenic Acid, no gene assigned. Closed in the default model.
- 3-hydroxyanthranilate [extracellular] <=> 3-hydroxyanthranilate [cytosol]. Transport of 3-Hydroxyanthranilate, no gene assigned.
- 2-phospho-D-glycerate [extracellular] <=> 2-phospho-D-glycerate [cytosol]. Transport of 2-Phospho-D-Glycerate, no gene assigned.
- phosphocholine [extracellular] <=> phosphocholine [cytosol]. Transport of Choline Phosphate, no gene assigned.
- phosphocholine [cytosol] => phosphocholine [lysosome]. MAR08244, no gene assigned. Closed in the default model.
- phosphocholine [cytosol] => phosphocholine [Golgi apparatus]. MAR08243, no gene assigned. Closed in the default model.
- phosphocholine [cytosol] => phosphocholine [nucleus]. Choline Phosphate Intracellular Transport, no gene assigned. Closed in the default model.
- L-cystathionine [extracellular] <=> L-cystathionine [cytosol]. Transport of Cystine, no gene assigned.
- dCMP [extracellular] => dCMP [cytosol]. Transport of dCMP, no gene assigned. Closed in the default model.
- dCMP [mitochondria] <=> dCMP [cytosol]. DCMPtm, no gene assigned.
- DHAP [extracellular] => DHAP [cytosol]. Transport of Dihydroxyacetone Phosphate, no gene assigned. Closed in the default model.
- dimethylglycine [extracellular] <=> dimethylglycine [cytosol]. Transport of Dimethylglycine, no gene assigned.
- dimethylglycine [cytosol] => dimethylglycine [mitochondria]. MAR08438, no gene assigned. Closed in the default model.
- fumarate [extracellular] <=> fumarate [cytosol]. Transport of Fumarate, no gene assigned.
- fumarate [cytosol] + Pi [mitochondria] => fumarate [mitochondria] + Pi [cytosol]. MAR03971, encoded by SLC25A10. Closed in the default model.
- fumarate [cytosol] + thiosulfate [mitochondria] => fumarate [mitochondria] + thiosulfate [cytosol]. MAR06521, encoded by SLC25A10. Closed in the default model.
- fumarate [cytosol] + sulfite [mitochondria] => fumarate [mitochondria] + sulfite [cytosol]. MAR08741, encoded by SLC25A10. Closed in the default model.
- fumarate [cytosol] + sulfate [mitochondria] => fumarate [mitochondria] + sulfate [cytosol]. MAR08742, encoded by SLC25A10. Closed in the default model.
- sn-glycerol-3-PC [extracellular] <=> sn-glycerol-3-PC [cytosol]. Transport of Glycerophosphocholine, no gene assigned.
- glucuronate [extracellular] <=> glucuronate [cytosol]. Transport of D-Glucuronate, no gene assigned.
- glucuronate [cytosol] + H+ [cytosol] <=> glucuronate [lysosome] + H+ [lysosome]. MAR08887, encoded by SLC17A5.
- glucuronate [cytosol] => glucuronate [endoplasmic reticulum]. MAR08886, no gene assigned. Closed in the default model.